One subsystem of 47678.1147 (emmamglass/PATHGENN), a genome-scale metabolic model of Bacteroides caccae: 9 reactions and 10 genes.
The model file names no subsystems; reactions are grouped by the subsystem or pathway that their identifiers have in BiGG, VMH, KEGG or MetaCyc, so a group may be only a fragment of its pathway.
The model names genes by KEGG entries, such as bcac:CGC64_05735. These are probably homologs, not this organism's own genes.

1. Propane-1,2-diol:NAD+ oxidoreductase, EC 1.1.1.77
   1,2-Propanediol + NAD ⇌ L-Lactaldehyde + NADH + H+  (cytosol)
   Genes: bcac:CGC64_05735

2. Glycerone-Phosphate Phosphate-Lyase (Methylglyoxal-Forming), EC 4.2.3.3
   Glycerone-phosphate → Phosphate + 2-Oxopropanal  (cytosol)
   Genes: bcac:CGC64_00030

3. R02528, EC 1.1.1.-
   2-Oxopropanal + NADPH + H+ ⇌ Acetol + NADP  (cytosol)
   Genes: bdh:GV66_01165 or bcac:CGC64_14370

4. ATP:propanoate adenyltransferase, EC 6.2.1.1, 6.2.1.17
   Propionate + ATP → Propionyladenylate + PPi  (cytosol)
   Genes: rch:RUM_09930 or bcac:CGC64_05675

5. Propionyladenylate:Coa Propionyltransferase, EC 6.2.1.1, 6.2.1.17
   CoA + Propionyladenylate ⇌ AMP + H+ + Propionyl-CoA  (cytosol)
   Genes: rch:RUM_09930 or bcac:CGC64_05675

6. PTAALT-RXN, EC 2.3.1.-, 2.3.1.222, 2.3.1.8
   Phosphate + Propionyl-CoA ⇌ Propionyl phosphate + CoA  (cytosol)
   Genes: bcac:CGC64_05380

7. ATP:propanoate phosphotransferase, EC 2.7.2.1, 2.7.2.15
   ATP + Propionate ⇌ ADP + Propionyl phosphate  (cytosol)
   Genes: bcac:CGC64_05385

8. 2-Oxobutanoate formate lyase, EC 2.3.1.-, 2.3.1.54
   CoA + 2-Oxobutyrate ⇌ Formate + Propionyl-CoA  (cytosol)
   Genes: bcac:CGC64_09565

9. Propanoate:CoA ligase (ADP-forming), EC 6.2.1.13
   Propionate + ATP + CoA ⇌ ADP + Phosphate + Propionyl-CoA  (cytosol)
   Genes: thv:ADU37_CDS00650

Subsystem: Propanoate metabolism